A KEGG organism pathway
Organism: Arsenophonus apicola aApi_AU (Prokaryotes > Bacteria > Enterobacteria > Arsenophonus)
The steps and any description are KEGG's general ones. This genome's genes are matched to them by orthology.
Only part of this genome's gene assignments is listed here.

Reaction sequence 1
1) Phosphatidate => CDP-diacylglycerol. CTP + Phosphatidate <=> Diphosphate + CDP-diacylglycerol (R01799, EC 2.7.7.41). Catalysed by phosphatidate cytidylyltransferase: cdsA (QG404_03775).
2) CDP-diacylglycerol => Phosphatidylserine. CDP-diacylglycerol + L-Serine <=> CMP + Phosphatidylserine (R01800, EC 2.7.8.8). Catalysed by CDP-diacylglycerol---serine O-phosphatidyltransferase: pssA (QG404_10990).
3) Phosphatidylserine => Phosphatidylethanolamine. Phosphatidylserine <=> Phosphatidylethanolamine + CO2 (R02055, EC 4.1.1.65). Catalysed by phosphatidylserine decarboxylase: asd (QG404_02230), QG404_12005.

Further reactions
  1,2-Diacyl-sn-glycerol => Phosphatidate. ATP + 1,2-Diacyl-sn-glycerol <=> ADP + Phosphatidate (R02240, EC 2.7.1.107). Catalysed by diacylglycerol kinase (ATP): QG404_13575.
  sn-Glycero-3-phosphocholine => sn-Glycerol 3-phosphate + Choline. sn-Glycero-3-phosphocholine + H2O <=> Choline + sn-Glycerol 3-phosphate (R01030, EC 3.1.4.46). Catalysed by glycerophosphoryl diester phosphodiesterase: glpQ (QG404_13420).
  sn-Glycerol 3-phosphate <=> Glycerone phosphate. sn-Glycerol 3-phosphate + NAD+ <=> Glycerone phosphate + NADH + H+ (R00842, EC 1.1.1.94). Catalysed by glycerol-3-phosphate dehydrogenase (NAD(P)+): gpsA (QG404_01605).
  1-Acyl-sn-glycerol 3-phosphate => Phosphatidate. Phosphatidate + CoA <=> 1-Acyl-sn-glycerol 3-phosphate + Acyl-CoA (R02241, EC 2.3.1.51). Catalysed by 1-acyl-sn-glycerol-3-phosphate acyltransferase: QG404_03510.
  sn-Glycerol 3-phosphate <=> Glycerone phosphate. sn-Glycerol 3-phosphate + NADP+ <=> Glycerone phosphate + NADPH + H+ (R00844, EC 1.1.1.94). Catalysed by glycerol-3-phosphate dehydrogenase (NAD(P)+): gpsA.
  sn-Glycerol 3-phosphate <=> Glycerone phosphate. sn-Glycerol 3-phosphate + FAD <=> Glycerone phosphate + FADH2 (R00848, EC 1.1.5.3). Catalysed by glycerol-3-phosphate dehydrogenase: glpD (QG404_01755).
  sn-Glycerol 3-phosphate => 1-Acyl-sn-glycerol 3-phosphate. sn-Glycerol 3-phosphate + Acyl-CoA <=> 1-Acyl-sn-glycerol 3-phosphate + CoA (R00851, EC 2.3.1.15). Catalysed by glycerol-3-phosphate O-acyltransferase: plsB (QG404_13580).
  sn-Glycerol 3-phosphate => 1-Acyl-sn-glycerol 3-phosphate. Acyl phosphate + sn-Glycerol 3-phosphate <=> 1-Acyl-sn-glycerol 3-phosphate + Orthophosphate (R12241, EC 2.3.1.275). Catalysed by acyl phosphate:glycerol-3-phosphate acyltransferase: plsY (QG404_03425).
  sn-Glycero-3-phosphoethanolamine => Ethanolamine + sn-Glycerol 3-phosphate. sn-Glycero-3-phosphoethanolamine + H2O <=> Ethanolamine + sn-Glycerol 3-phosphate (R01470, EC 3.1.4.46). Catalysed by glycerophosphoryl diester phosphodiesterase: glpQ.
  2-Acyl-sn-glycero-3-phosphoethanolamine => Phosphatidylethanolamine. Acyl-[acyl-carrier protein] + 2-Acyl-sn-glycero-3-phosphoethanolamine <=> Acyl-carrier protein + Phosphatidylethanolamine (R04864, EC 2.3.1.40). Catalysed by acyl-[acyl-carrier-protein]-phospholipid O-acyltransferase / long-chain-fatty-acid--[acyl-carrier-protein] ligase: aas (QG404_11140).
  CDP-diacylglycerol => Phosphatidate. CDP-diacylglycerol + H2O <=> CMP + Phosphatidate (R01797, EC 3.6.1.26). Catalysed by CDP-diacylglycerol pyrophosphatase: QG404_08470.
  CDP-diacylglycerol => Phosphatidylglycerophosphate. CDP-diacylglycerol + sn-Glycerol 3-phosphate <=> CMP + Phosphatidylglycerophosphate (R01801, EC 2.7.8.5). Catalysed by CDP-diacylglycerol---glycerol-3-phosphate 3-phosphatidyltransferase: pgsA (QG404_07270).
  Phosphatidylglycerophosphate => Phosphatidylglycerol. Phosphatidylglycerophosphate + H2O <=> Phosphatidylglycerol + Orthophosphate (R02029, EC 3.1.3.27). Catalysed by phosphatidylglycerophosphatase A: pgpA (QG404_04315).
  Phosphatidylglycerol => Cardiolipin. 2 Phosphatidylglycerol <=> Cardiolipin + Glycerol (R07390, EC 2.7.8.-). Catalysed by cardiolipin synthase A/B: cls (QG404_08215).

Other genes on the map
  pldB (QG404_02210): lysophospholipase L2 [K01048; EC 3.1.1.5]

Name of this pathway: Glycerophospholipid metabolism - Arsenophonus apicola aApi_AU
KEGG pathway aapc00564
Class: Metabolism > Lipid metabolism

Modules complete in this genome
  Phosphatidylethanolamine (PE) biosynthesis, PA => PS => PE (M00093)
